Glutathione metabolism in Escherichia fergusonii (strain ATCC 35469 / DSM 13698 / CDC 0568-73)
Subsystem of Path2Models BMID000000141361, a genome-scale metabolic model of Escherichia fergusonii (strain ATCC 35469 / DSM 13698 / CDC 0568-73). It holds 21 reactions and 32 genes.
The model assigns no subsystems; reactions are grouped by the KEGG pathway of their KEGG reaction, so a group may be only a fragment of its pathway. Arrows are two-way because the pipeline did not curate directions.

reaction | equation | compartment | EC | gene rule | PMID
D-glucose-6-phosphate:NADP+ 1-oxidoreductase | H(+) + 6-O-phosphono-D-glucono-1,5-lactone + NADPH ⇌ NADP(+) + beta-D-glucose 6-phosphate(2-) | intracellular | 1.1.1.49 | EFER_1221 or MetaCyc_GJJM_1213_MONOMER | -
6-phospho-D-gluconate:NADP+ 2-oxidoreductase (decarboxylating) | CO(2) + D-ribulose 5-phosphate(2-) + NADPH ⇌ 6-phosphonatooxy-D-gluconate + NADP(+) | intracellular | 1.1.1.-, 1.1.1.44 | EFER_2112 or MetaCyc_GJJM_2106_MONOMER | -
6-phospho-D-gluconate:NADP+ 2-oxidoreductase | H(+) + 6-phospho-2-dehydro-D-gluconate(3-) + NADPH ⇌ 6-phosphonatooxy-D-gluconate + NADP(+) | intracellular | 1.1.1.43 | MetaCyc_GJJM_3563_MONOMER | -
Isocitrate:NADP+ oxidoreductase (decarboxylating) | CO(2) + 2-oxoglutarate + NADPH ⇌ NADP(+) + isocitrate(3-) | intracellular | 1.1.1.42 | EFER_1794 or EFER_3668 | -
glutathione:NADP+ oxidoreductase | H(+) + glutathione disulfide(2-) + NADPH ⇌ NADP(+) + 2 glutathione | intracellular | 1.6.4.2, 1.8.1.7 | EFER_3493 or MetaCyc_GJJM_3504_MONOMER | -
gamma-L-glutamyl-L-cysteine:glycine ligase (ADP-forming) | H(+) + glutathione + ADP + phosphate ⇌ glycine + ATP + L-gamma-glutamyl-L-cysteinate(1-) | intracellular | 6.3.2.3 | EFER_2886 or MetaCyc_GJJM_2894_MONOMER | -
L-glutamate:L-cysteine gamma-ligase (ADP-forming) | H(+) + L-gamma-glutamyl-L-cysteinate(1-) + ADP + phosphate ⇌ ATP + L-cysteine zwitterion + L-glutamate | intracellular | 6.3.2.2 | EFER_0381 or MetaCyc_GJJM_378_MONOMER or MetaCyc_GJJM_2530_MONOMER | -
L-cysteinylglycine dipeptidase | H2O + L-cysteinylglycine ⇌ glycine + L-cysteine zwitterion | intracellular | 3.4.11.1, 3.4.11.2, 3.4.11.23, 3.4.13.-, 3.4.13.18, 3.4.13.3 | EFER_1076 or EFER_4342 or EFER_0649 or EFER_2741 or MetaCyc_GJJM_2745_MONOMER | -
R04951 | H2O + R-S-Cysteinylglycine ⇌ S-alkyl-L-cysteine + glycine | intracellular | 3.4.11.1, 3.4.11.2, 3.4.11.23, 3.4.13.- | EFER_1076 or EFER_4342 or EFER_0649 or EFER_2741 | -
(5-Glutamyl)-peptide:amino-acid 5-glutamyltransferase | H2O + R-S-Glutathione ⇌ H(+) + R-S-Cysteinylglycine + L-glutamate | intracellular | 2.3.2.2 | EFER_3419 | -
glutathione gamma-glutamylaminopeptidase | H2O + glutathione ⇌ L-cysteinylglycine + L-glutamate | intracellular | 2.3.2.2, 3.4.11.4, 3.4.19.13 | EFER_3419 | -
glutathione:L-amino-acid 5-glutamyltransferase | H(+) + an L-amino acid + glutathione ⇌ 5-L-glutamyl amino acid + L-cysteinylglycine | intracellular | 2.3.2.2 | EFER_3419 or MetaCyc_GJJM_3430_MONOMER | -
(5-L-Glutamyl)-L-amino-acid 5-glutamyltransferase (cyclizing) | H(+) + an L-amino acid + 5-oxo-L-prolinate ⇌ 5-L-glutamyl amino acid | intracellular | 2.3.2.4 | - | -
5-oxo-L-proline amidohydrolase (ATP-hydrolysing) | 2 H2O + ATP + 5-oxo-L-prolinate ⇌ H(+) + ADP + L-glutamate + phosphate | intracellular | 3.5.2.9 | - | -
RX:glutathione R-transferase | hexyl group + R-S-Glutathione ⇌ glutathione + RX | intracellular | 2.5.1.18 | EFER_0861 or EFER_1408 or EFER_1568 | -
gamma-L-glutamyl-L-cysteinyl-glycine:spermidine ligase (ADP-forming) | H(+) + glutathionylspermidinium(2+) + ADP + phosphate ⇌ spermidine(3+) + ATP + glutathione | intracellular | 6.3.1.8, 6.3.1.9 | EFER_2930 | -
gamma-L-glutamyl-L-cysteinyl-glycine:spermidine amidase | spermidine(3+) + glutathione ⇌ glutathionylspermidinium(2+) + H2O | intracellular | 3.5.1.-, 3.5.1.78 | EFER_2930 or MetaCyc_GJJM_2939_MONOMER | -
S-adenosylmethioninamine:putrescine 3-aminopropyltransferase | H(+) + spermidine(3+) + 5'-S-methyl-5'-thioadenosine ⇌ putrescine + S-adenosylmethioninaminium | intracellular | 2.5.1.16 | EFER_0142 or MetaCyc_GJJM_143_MONOMER | -
S-adenosylmethioninamine:spermidine 3-aminopropyltransferase | H(+) + 5'-S-methyl-5'-thioadenosine + spermine(4+) ⇌ spermidine(3+) + S-adenosylmethioninaminium | intracellular | 2.5.1.16, 2.5.1.22 | EFER_0142 | -
S-adenosylmethioninamine:cadaverine 3-aminopropyltransferase | H(+) + 5'-S-methyl-5'-thioadenosine + aminopropylcadaverine ⇌ S-adenosylmethioninaminium + cadaverine | intracellular | 2.5.1.16 | EFER_0142 | -
L-ornithine carboxy-lyase (putrescine-forming) | H(+) + L-ornithinium(1+) ⇌ putrescine + CO(2) | intracellular | 4.1.1.17 | EFER_2418 or EFER_2908 or MetaCyc_GJJM_2417_MONOMER or MetaCyc_GJJM_2916_MONOMER | -